L-isoleucine biosynthesis IV in an organism or community that the file does not name
Subsystem of SRR22360833_bin.12 (ParkinsonLab/Chicken_microbiome), a genome-scale metabolic model of an organism or community that the file does not name. It holds 3 reactions and 1 gene.

1. L-Leucine:2-oxoglutarate aminotransferase, EC 2.6.1.42
   2-Oxoglutarate + L-Leucine <-> L-Glutamate + 4MOP  (cytosol)
   Genes: k141_16828_1619_561

2. L-Valine:2-oxoglutarate aminotransferase, EC 2.6.1.42
   2-Oxoglutarate + L-Valine <-> L-Glutamate + 3-Methyl-2-oxobutanoate  (cytosol)
   Genes: k141_16828_1619_561

3. L-Isoleucine:2-oxoglutarate aminotransferase, EC 2.6.1.42
   2-Oxoglutarate + L-Isoleucine <-> L-Glutamate + 3MOP  (cytosol)
   Genes: k141_16828_1619_561